One subsystem of BiGGr 562_13554, a genome-scale metabolic model of Escherichia coli (genome 562.13554): 12 reactions and 20 genes.
The model file names no subsystems; reactions are grouped by the subsystem or pathway that their identifiers have in BiGG, VMH, KEGG or MetaCyc, so a group may be only a fragment of its pathway.

1. Sulfate adenyltransferase, EC 2.7.7.4
   ATP(4-) + GTP(4-) + water + sulfate -> 5'-adenylyl sulfate(2-) + GDP(3-) + hydrogenphosphate + diphosphate(3-)  (cytosol)
   Genes: POGFGMIM_03492 and POGFGMIM_03491

2. adenylyl-sulfate kinase, EC 2.7.1.25
   5'-adenylyl sulfate(2-) + ATP(4-) -> ADP(3-) + hydron + 3'-phosphonato-5'-adenylyl sulfate(4-)  (cytosol)
   Genes: POGFGMIM_03490

3. sulfite reductase (NADPH2), EC 1.8.1.2
   5 hydron + 3 NADPH(4-) + sulfite -> 3 water + hydrogen sulfide + 3 NADP(3-)  (cytosol)
   Genes: POGFGMIM_03505 and POGFGMIM_03504

4. cysteine synthase, EC 2.5.1.47, 2.5.1.65
   O-acetyl-L-serine + hydrogen sulfide -> acetate + L-cysteine zwitterion + hydron  (cytosol)
   Genes: POGFGMIM_03162 or POGFGMIM_03156

5. Cysteine Desulfhydrase, EC 4.4.1.1, 4.4.1.28, 4.4.1.8
   L-cysteine zwitterion + water -> hydrogen sulfide + ammonium + pyruvate  (cytosol)
   Genes: POGFGMIM_03773 or POGFGMIM_04542

6. cysteine transaminase irreversible, EC 2.6.1.1, 2.6.1.3
   2-oxoglutarate(2-) + L-cysteine zwitterion -> L-glutamate(1-) + 3-mercaptopyruvate  (cytosol)
   Genes: POGFGMIM_01054

7. 3-mercaptopyruvate sulfurtransferase, EC 2.8.1.2
   hydrogen cyanide + 3-mercaptopyruvate -> hydron + pyruvate + thiocyanate  (cytosol)
   Genes: POGFGMIM_03260

8. L-cysteine sulfinic acid desulfurase, EC 4.1.1.12, 4.4.1.1
   3-sulfinato-L-alaninate(2-) + 2 hydron -> L-alanine + sulfur dioxide  (cytosol)
   Genes: POGFGMIM_03556 or POGFGMIM_02140

9. serine O-acetyltransferase, EC 2.3.1.30
   acetyl-CoA(4-) + L-serine <-> O-acetyl-L-serine + coenzyme A(4-)  (cytosol)
   Genes: POGFGMIM_04389

10. 3',5'-bisphosphate nucleotidase, EC 3.1.3.7, 3.1.3.97
   water + adenosine 3',5'-bismonophosphate(4-) -> adenosine 5'-monophosphate(2-) + hydrogenphosphate  (cytosol)
   Genes: POGFGMIM_05094

11. alanyl aminopeptidase (cys-gly), EC 3.4.11.1, 3.4.11.2, 3.4.11.23
   L-cysteinylglycine zwitterion + water -> L-cysteine zwitterion + glycine  (cytosol)
   Genes: POGFGMIM_01058 or POGFGMIM_05135 or POGFGMIM_03262 or POGFGMIM_00264

12. D-cysteine desulfhydrase, EC 4.4.1.15
   D-cysteine zwitterion + water -> hydrogen sulfide + ammonium + pyruvate  (cytosol)
   Genes: POGFGMIM_02411

Genes: POGFGMIM_03773, POGFGMIM_04542, POGFGMIM_03492, POGFGMIM_03491, POGFGMIM_04389, POGFGMIM_03162, POGFGMIM_03156, POGFGMIM_05094, POGFGMIM_03505, POGFGMIM_03504, POGFGMIM_03490, POGFGMIM_03260, POGFGMIM_01058, POGFGMIM_05135, POGFGMIM_03262, POGFGMIM_00264, POGFGMIM_03556, POGFGMIM_02140, POGFGMIM_02411, POGFGMIM_01054

Subsystem: Cysteine Metabolism